Cardiolipin Biosynthesis CL(i-14:0/17:0/20:0/23:0) (SMP0690931)

Organism: Rattus norvegicus
Category: Metabolite Pathway / Metabolic
Propagated by homology from SMP0237450

Description:
Cardiolipin (CL) is an important component of the inner mitochondrial membrane where it constitutes about 20% of the total lipid composition. It is essential for the optimal function of numerous enzymes that are involved in mitochondrial energy metabolism (Wikipedia). Cardiolipin biosynthesis occurs mainly in the mitochondria, but there also exists an alternative synthesis route for CDP-diacylglycerol that takes place in the endoplasmic reticulum. This second route may supplement this pathway. All membrane-localized enzymes are coloured dark green in the image. First, dihydroxyacetone phosphate (or glycerone phosphate) from glycolysis is used by the cytosolic enzyme glycerol-3-phosphate dehydrogenase [NAD(+)] to synthesize sn-glycerol 3-phosphate. Second, the mitochondrial outer membrane enzyme glycerol-3-phosphate acyltransferase esterifies an acyl-group to the sn-1 position of sn-glycerol 3-phosphate to form 1-acyl-sn-glycerol 3-phosphate (lysophosphatidic acid or LPA). Third, the enzyme 1-acyl-sn-glycerol-3-phosphate acyltransferase converts LPA into phosphatidic acid (PA or 1,2-diacyl-sn-glycerol 3-phosphate) by esterifying an acyl-group to the sn-2 position of the glycerol backbone. PA is then transferred to the inner mitochondrial membrane to continue cardiolipin synthesis. Fourth, magnesium-dependent phosphatidate cytidylyltransferase catalyzes the conversion of PA into CDP-diacylglycerol. Fifth, CDP-diacylglycerol--glycerol-3-phosphate 3-phosphatidyltransferase synthesizes phosphatidylglycerophosphate (PGP). Sixth, phosphatidylglycerophosphatase and protein-tyrosine phosphatase dephosphorylates PGP to form phosphatidylglycerol (PG). Last, cardiolipin synthase catalyzes the synthesis of cardiolipin by transferring a phosphatidyl group from a second CDP-diacylglycerol to PG. It requires a divalent metal cation cofactor.

References:
PMID 15057822, PMID 22673903, PMID 15489334, PMID 15632090